Methionine and cysteine metabolism in an organism or community that the file does not name
Subsystem of BC09_Re_95 (blhansen/GEM_method_review), a genome-scale metabolic model of an organism or community that the file does not name. It holds 4 reactions and 9 genes.
The model file names no subsystems; reactions are grouped by the subsystem or pathway that their identifiers have in BiGG, VMH, KEGG or MetaCyc, so a group may be only a fragment of its pathway.

1. 3-Mercaptolactate:NAD+ oxidoreductase (MCLOR)
   3-mercaptolactic acid + NAD(1-) <-> H+ + 3-mercaptopyruvate + NADH(2-)  (cytoplasm)
   Genes: HGNC:21481 or HGNC:28335 or HGNC:30866 or (HGNC:6535 and HGNC:6541) or HGNC:6535 or HGNC:6541 or HGNC:6544

2. L-Serine hydro-lyase (adding homocysteine) Glycine, serine and threonine metabolism EC:4.2.1.22 (r0210)
   hydrosulfide + H+ + L-serine -> L-cysteine + H2O  (cytoplasm)
   Genes: HGNC:1550

3. NADPH:CoA-glutathione oxidoreductase EC:1.8.1.9 (r0027), EC 1.8.1.10
   2 L-cysteine + NADP(3-) <-> L-cystine + H+ + NADPH(4-)  (cytoplasm)
   Genes: HGNC:12437 or HGNC:18155

4. Formation of sulfocysteine (SFCYSc)
   L-cysteine + 3 H+ + sulfate <-> H2O + S-sulfo-L-cysteine  (cytoplasm)

Genes: HGNC:21481, HGNC:28335, HGNC:30866, HGNC:6535, HGNC:6541, HGNC:6544, HGNC:12437, HGNC:18155, HGNC:1550